Cardiolipin Biosynthesis CL(12:0/14:1(9Z)/15:1(9Z)/23:1(11Z)) (PW006630)

Organism: Saccharomyces cerevisiae S288C
Source: YMDB

Reactions of these enzymes among the pathway's metabolites
1. PA(12:0/14:1(9Z)) + Hydrogen Ion + Cytidine triphosphate => Pyrophosphate + CDP-DG(12:0/14:1(9Z)); enzyme: Phosphatidate cytidylyltransferase (CDS1), Phosphatidate cytidylyltransferase, mitochondrial (TAM41)
2. CDP-DG(12:0/14:1(9Z)) + Glycerol 3-phosphate => PGP(16:0/16:0) + Hydrogen Ion + Cytidine monophosphate; enzyme: CDP-diacylglycerol--glycerol-3-phosphate 3-phosphatidyltransferase (PGS1)
3. PGP(16:0/16:0) + water => phosphate + PG(16:0/16:0); enzyme: Phosphatidylglycerophosphatase GEP4, mitochondrial (GEP4)
4. PG(16:0/16:0) + CDP-DG(15:1(9Z)/23:1(11Z)) => Cytidine monophosphate + Hydrogen Ion + CL(12:0/14:1(9Z)/15:1(9Z)/23:1(11Z)); enzyme: Cardiolipin synthase (CRD1)
5. CL(12:0/14:1(9Z)/15:1(9Z)/23:1(11Z)) => 1-MLCL(0:0/16:0/16:0/16:0); enzyme: Cld1p (N1P9W4)
6. 2-MLCL(16:0/16:0/16:0/0:0) => CL(12:0/14:1(9Z)/15:1(9Z)/23:1(11Z)); enzyme: Taz1p (N1NWI7)

Proteins
Probable 1-acyl-sn-glycerol-3-phosphate acyltransferase (SLC1, YDL052C, P33333); Glycerol-3-phosphate O-acyltransferase 1 (GPT1, YBL011W, P32784); Glycerol-3-phosphate O-acyltransferase 2 (GPT2, YKR067W, P36148); Lysophospholipid acyltransferase (ALE1, YOR175C, Q08548); CDP-diacylglycerol--glycerol-3-phosphate 3-phosphatidyltransferase (PGS1, YCL004W, P25578); Phosphatidate cytidylyltransferase (CDS1, YBR029C, P38221); Cardiolipin synthase (CRD1, YDL142C, Q07560); Lipase 5 (TGL5, YOR081C, Q12043); Lipase 4 (TGL4, YKR089C, P36165); Phosphatidylglycerophosphatase GEP4, mitochondrial (GEP4, YHR100C, P38812); Taz1p (N1NWI7); Cld1p (N1P9W4); Mitochondrial distribution and morphology protein 35 (MDM35, YKL053C-A, O60200); Mitochondrial distribution and morphology protein 10 (MDM10, YAL010C, P18409); Maintenance of mitochondrial morphology protein 1 (MMM1, YLL006W, P41800); Mitochondrial distribution and morphology protein 34 (MDM34, YGL219C, P53083); Phosphatidate cytidylyltransferase, mitochondrial (TAM41, YGR046W, P53230); Protein UPS1, mitochondrial (UPS1, YLR193C, Q05776); Lysophosphatidic acid:oleoyl-CoA acyltransferase 1 (LOA1, YPR139C, Q06508); Mitochondrial distribution and morphology protein 12 (MDM12, YOL009C, Q92328)

Metabolites
Coenzyme A; Glycerol 3-phosphate; Pyrophosphate; LPA(16:0/0:0); Cytidine triphosphate; Palmityl-CoA; Dihydroxyacetone phosphate; Cytidine monophosphate; NADPH; NADP; hexadec-2-enoyl-CoA; palmitoyl-CoA; hydron; water; phosphate; PA(16:0/16:1(9Z)); CL(12:0/14:1(9Z)/15:1(9Z)/23:1(11Z)); 1-MLCL(0:0/16:0/16:0/16:0); 2-MLCL(16:0/16:0/16:0/0:0); CDP-DG(12:0/14:1(9Z)); CDP-DG(15:1(9Z)/23:1(11Z)); PA(12:0/14:1(9Z)); PGP(16:0/16:0); PG(16:0/16:0); Glycerone phosphate